A KEGG organism pathway
Organism: Klebsiella grimontii (Prokaryotes > Bacteria > Enterobacteria > Klebsiella) (part 2 of 3)
Projected from a reference pathway through KEGG orthologs, so not all of it need apply to this organism.

Reaction sequence 17:
(9) Acetaldehyde <=> Acetyl-CoA. Acetaldehyde + CoA + NAD+ <=> Acetyl-CoA + NADH + H+ (R00228, EC 1.2.1.10). Catalysed by acetaldehyde dehydrogenase (acetylating): JJJ10_24460; aldehyde dehydrogenase: JJJ10_07555; acetaldehyde dehydrogenase / alcohol dehydrogenase: adhE (JJJ10_11740); acetaldehyde dehydrogenase: JJJ10_12075.

Reaction sequence 18 (genes listed for only part of it):
(1) Oxaloacetate + Propanoyl-CoA <=> 2-Methylcitrate. Reaction R00931. No gene is listed for this step.
(2) 2-Methylcitrate <=> 2-Methyl-trans-aconitate. Reaction R11263. No gene is listed for this step.
(3) 2-Methyl-trans-aconitate <=> (Z)-But-2-ene-1,2,3-tricarboxylate. Reaction R11264. No gene is listed for this step.
(4) (Z)-But-2-ene-1,2,3-tricarboxylate <=> (2S,3R)-3-Hydroxybutane-1,2,3-tricarboxylate. (2S,3R)-3-Hydroxybutane-1,2,3-tricarboxylate <=> (Z)-But-2-ene-1,2,3-tricarboxylate + H2O (R04425, EC 4.2.1.99). Catalysed by aconitate hydratase 2 / 2-methylisocitrate dehydratase: acnB; aconitate hydratase A / 2-methylisocitrate dehydratase: acnA.
(5) (2S,3R)-3-Hydroxybutane-1,2,3-tricarboxylate <=> Succinate. (2S,3R)-3-Hydroxybutane-1,2,3-tricarboxylate <=> Pyruvate + Succinate (R00409, EC 4.1.3.30). Catalysed by isocitrate/methylisocitrate lyase: aceA (JJJ10_26185).
(6) Succinate <=> Fumarate. Reaction R02164 (sdhA, sdhB, sdhC, sdhD, frdA, JJJ10_25415, frdC, frdD), as in step 6 of reaction sequence 12.
(7) Fumarate <=> (S)-Malate. Reaction R01082 (fumD, JJJ10_12780, JJJ10_12930, JJJ10_19575, JJJ10_19410, JJJ10_19415, fumC), as in step 5 of reaction sequence 12.
(8) (S)-Malate <=> Oxaloacetate. Reaction R00342 (mdh), as in step 2 of reaction sequence 11. Alternatively: (S)-Malate + Quinone <=> Oxaloacetate + Hydroquinone (R00361, EC 1.1.5.4). Catalysed by malate dehydrogenase (quinone): mqo (JJJ10_08465), mqo (JJJ10_12975).

Reaction sequence 19 (genes listed for only part of it):
(1) L-Lysine <=> Cadaverine. L-Lysine <=> Cadaverine + CO2 (R00462, EC 4.1.1.18). Catalysed by lysine decarboxylase: cadA (JJJ10_20840), JJJ10_22795.
(2) Cadaverine <=> 5-Aminopentanal. Cadaverine + 2-Oxoglutarate <=> 5-Aminopentanal + L-Glutamate (R12214, EC 2.6.1.82). Catalysed by putrescine aminotransferase: ygjG (JJJ10_03350).
(3) 5-Aminopentanal <=> 5-Aminopentanoate. 5-Aminopentanal + NAD+ + H2O <=> 5-Aminopentanoate + NADH + H+ (R12215, EC 1.2.1.19). Catalysed by aminobutyraldehyde dehydrogenase: patD (JJJ10_14930).
(4) 5-Aminopentanoate <=> 5-Oxopentanoate. Reaction R02274. No gene is listed for this step.
(5) 5-Oxopentanoate <=> Glutarate. 5-Oxopentanoate + NAD+ + H2O <=> Glutarate + NADH + H+ (R02401, EC 1.2.1.20). Catalysed by succinate-semialdehyde dehydrogenase / glutarate-semialdehyde dehydrogenase: gabD (JJJ10_22480), JJJ10_24290.
(6) Glutarate + 2-Oxoglutarate <=> (S)-2-Hydroxyglutarate + Succinate. Reaction R12216. No gene is listed for this step.
(7) (S)-2-Hydroxyglutarate <=> 2-Oxoglutarate. Reaction R12217. No gene is listed for this step.

Reaction sequence 20 (genes listed for only part of it):
(1) L-Aspartate <=> 4-Phospho-L-aspartate. ATP + L-Aspartate <=> ADP + 4-Phospho-L-aspartate (R00480, EC 2.7.2.4). Catalysed by aspartate kinase: lysC (JJJ10_26060); bifunctional aspartokinase / homoserine dehydrogenase 1: thrA (JJJ10_23835); bifunctional aspartokinase / homoserine dehydrogenase 2: JJJ10_27025.
(2) 4-Phospho-L-aspartate <=> L-Aspartate 4-semialdehyde. L-Aspartate 4-semialdehyde + Orthophosphate + NADP+ <=> 4-Phospho-L-aspartate + NADPH + H+ (R02291, EC 1.2.1.11). Catalysed by aspartate-semialdehyde dehydrogenase: asd (JJJ10_01805).
(3) L-Aspartate 4-semialdehyde <=> L-2,4-Diaminobutanoate. L-Glutamate + L-Aspartate 4-semialdehyde <=> 2-Oxoglutarate + L-2,4-Diaminobutanoate (R06977, EC 2.6.1.76). Catalysed by diaminobutyrate-2-oxoglutarate transaminase: JJJ10_14350.
(4) L-2,4-Diaminobutanoate <=> N(gamma)-Acetyldiaminobutyrate. Reaction R06978. No gene is listed for this step.
(5) N(gamma)-Acetyldiaminobutyrate <=> Ectoine. Reaction R06979. No gene is listed for this step.

Reaction sequence 21 (genes listed for only part of it):
(1) Toluene <=> Benzyl alcohol. Reaction R02550. No gene is listed for this step.
(2) Benzyl alcohol <=> Benzaldehyde. Benzyl alcohol + NAD+ <=> Benzaldehyde + NADH + H+ (R01763, EC 1.1.1.90). Catalysed by aryl-alcohol dehydrogenase: JJJ10_25820.
(3) Benzaldehyde <=> Benzoate. Benzaldehyde + NAD+ + H2O <=> Benzoate + NADH + H+ (R01419, EC 1.2.1.28). Catalysed by benzaldehyde dehydrogenase (NAD): JJJ10_14895.

Further reactions:
* Acetyl-CoA <=> Malonyl-CoA. ATP + Acetyl-CoA + HCO3- <=> ADP + Orthophosphate + Malonyl-CoA (R00742, EC 6.4.1.2). Catalysed by acetyl-CoA carboxylase, biotin carboxylase subunit: accC (JJJ10_02470); acetyl-CoA carboxylase carboxyl transferase subunit alpha: accA (JJJ10_22800); acetyl-CoA carboxylase carboxyl transferase subunit beta: accD (JJJ10_07975); acetyl-CoA carboxylase biotin carboxyl carrier protein: accB (JJJ10_02475).
* 3-Hydroxypropionyl-CoA <=> Propenoyl-CoA. 3-Hydroxypropionyl-CoA <=> Propenoyl-CoA + H2O (R03045, EC 4.2.1.17). Catalysed by enoyl-CoA hydratase: JJJ10_15235; 3-hydroxyacyl-CoA dehydrogenase / enoyl-CoA hydratase / 3-hydroxybutyryl-CoA epimerase: fadJ; 3-hydroxyacyl-CoA dehydrogenase / enoyl-CoA hydratase / 3-hydroxybutyryl-CoA epimerase / enoyl-CoA isomerase: fadB.
* Propenoyl-CoA <=> Propanoyl-CoA. Propanoyl-CoA + NADP+ <=> Propenoyl-CoA + NADPH + H+ (R00919, EC 1.3.1.-). Catalysed by acrylyl-CoA reductase (NADPH): JJJ10_02490.
* (R)-Methylmalonyl-CoA <=> Succinyl-CoA (R00833, EC 5.4.99.2). Catalysed by methylmalonyl-CoA mutase: scpA (JJJ10_04635).
* 2-Hydroxymuconate <=> gamma-Oxalocrotonate (R03966, EC 5.3.2.6). Catalysed by 4-oxalocrotonate tautomerase: JJJ10_13930, pptA (JJJ10_14770).
* 2-Hydroxy-5-methyl-cis,cis-muconate <=> 2-Oxo-5-methyl-cis-muconate (R05389, EC 5.3.2.6). Catalysed by 4-oxalocrotonate tautomerase: JJJ10_13930, pptA.
* L-Lysine <=> D-Lysine (R00460, EC 5.1.1.10). Catalysed by amino-acid racemase: JJJ10_05240.
* 2-Oxoadipate <=> (R)-2-Hydroxyglutarate. 2-Oxoadipate + Oxygen <=> (R)-2-Hydroxyglutarate + CO2 (R13011, EC 1.13.11.93). Catalysed by 2-oxoadipate dioxygenase/decarboxylase: JJJ10_15060.
* (R)-2-Hydroxyglutarate <=> 2-Oxoglutarate (R13036, EC 1.1.-.-). Catalysed by (R)-2-hydroxyglutarate dehydrogenase: JJJ10_11930.
* Glycine <=> L-Serine. 5,10-Methylenetetrahydrofolate + Glycine + H2O <=> Tetrahydrofolate + L-Serine (R00945, EC 2.1.2.1). Catalysed by glycine hydroxymethyltransferase: JJJ10_07125.
* Hydroxypyruvate <=> D-Glycerate. D-Glycerate + NAD+ <=> Hydroxypyruvate + NADH + H+ (R01388, EC 1.1.1.81). Catalysed by glyoxylate/hydroxypyruvate/2-ketogluconate reductase: ghrB (JJJ10_01090); glyoxylate/hydroxypyruvate reductase: JJJ10_06660, ghrA (JJJ10_17410).
* D-Glycerate <=> 2-Phospho-D-glycerate. D-Glycerate + ATP <=> 2-Phospho-D-glycerate + ADP (R08572, EC 2.7.1.165). Catalysed by glycerate 2-kinase: garK (JJJ10_03160), JJJ10_04880, JJJ10_05775, glxK (JJJ10_20970).
* 2-Phospho-D-glycerate <=> Phosphoenolpyruvate. 2-Phospho-D-glycerate <=> Phosphoenolpyruvate + H2O (R00658, EC 4.2.1.11). Catalysed by enolase 1/2/3: eno (JJJ10_05805).
* Acetate <=> Acetyl-CoA. ATP + Acetate + CoA <=> AMP + Diphosphate + Acetyl-CoA (R00235, EC 6.2.1.1). Catalysed by acetyl-CoA synthetase: acs (JJJ10_25765).
* CO2 <=> Formate. CO2 + Hydrogen <=> Formate (R12754, EC 1.17.98.5). Catalysed by formate dehydrogenase (hydrogenase) / hydrogen-dependent carbon dioxide reductase: fdhF (JJJ10_11450), fdhF (JJJ10_12205), fdhF (JJJ10_25750).
* 10-Formyltetrahydrofolate <=> 5,10-Methenyltetrahydrofolate. 5,10-Methenyltetrahydrofolate + H2O <=> 10-Formyltetrahydrofolate + H+ (R01655, EC 3.5.4.9). Catalysed by methylenetetrahydrofolate dehydrogenase (NADP+) / methenyltetrahydrofolate cyclohydrolase: folD (JJJ10_20895).
* 5,10-Methenyltetrahydrofolate <=> 5,10-Methylenetetrahydrofolate. 5,10-Methylenetetrahydrofolate + NADP+ <=> 5,10-Methenyltetrahydrofolate + NADPH (R01220, EC 1.5.1.5). Catalysed by methylenetetrahydrofolate dehydrogenase (NADP+) / methenyltetrahydrofolate cyclohydrolase: folD.
* 5,10-Methylenetetrahydrofolate <=> 5-Methyltetrahydrofolate. 5-Methyltetrahydrofolate + NAD+ <=> 5,10-Methylenetetrahydrofolate + NADH + H+ (R07168, EC 1.5.1.54). Catalysed by methylenetetrahydrofolate reductase (NADH): metF (JJJ10_27010).
* (2R)-3-Sulfolactate <=> 3-Sulfopyruvate. (2R)-3-Sulfolactate + NAD+ <=> 3-Sulfopyruvate + NADH + H+ (R07136, EC 1.1.1.37). Catalysed by malate dehydrogenase: mdh.
* D-Galactonate <=> 2-Dehydro-3-deoxy-D-galactonate. D-Galactonate <=> 2-Dehydro-3-deoxy-D-galactonate + H2O (R03033, EC 4.2.1.6). Catalysed by galactonate dehydratase: dgoD (JJJ10_00055).
* 3-Oxopropanoate <=> Acetyl-CoA. 3-Oxopropanoate + CoA + NAD+ <=> Acetyl-CoA + CO2 + NADH + H+ (R00705, EC 1.2.1.18, 1.2.1.27). Catalysed by malonate-semialdehyde dehydrogenase (acetylating) / methylmalonate-semialdehyde dehydrogenase: JJJ10_24810, JJJ10_25030.
* 3-Oxopropanoate <=> Acetyl-CoA. 3-Oxopropanoate + CoA + NADP+ <=> Acetyl-CoA + CO2 + NADPH + H+ (R00706, EC 1.2.1.18). Catalysed by malonate-semialdehyde dehydrogenase (acetylating) / methylmalonate-semialdehyde dehydrogenase: JJJ10_24810, JJJ10_25030.
* D-Fructose 6-phosphate <=> D-Fructose 1,6-bisphosphate. ATP + D-Fructose 6-phosphate <=> ADP + D-Fructose 1,6-bisphosphate (R00756, EC 2.7.1.11). Catalysed by 6-phosphofructokinase 1: pfkA (JJJ10_27080), JJJ10_27315; 6-phosphofructokinase 2: pfkB (JJJ10_11815).
* 6-Phospho-D-gluconate <=> 2-Dehydro-3-deoxy-6-phospho-D-gluconate. 6-Phospho-D-gluconate <=> 2-Dehydro-3-deoxy-6-phospho-D-gluconate + H2O (R02036, EC 4.2.1.12). Catalysed by phosphogluconate dehydratase: edd (JJJ10_10915).
* Oxaloacetate <=> Phosphoenolpyruvate. ATP + Oxaloacetate <=> ADP + Phosphoenolpyruvate + CO2 (R00341, EC 4.1.1.49). Catalysed by phosphoenolpyruvate carboxykinase (ATP): pckA (JJJ10_01890), pckA (JJJ10_11405).
* (S)-Malate <=> Pyruvate + CO2. (S)-Malate + NADP+ <=> Pyruvate + CO2 + NADPH + H+ (R00216, EC 1.1.1.40). Catalysed by malate dehydrogenase (oxaloacetate-decarboxylating)(NADP+): maeB (JJJ10_07515).
* Nitrate <=> Nitrite. Nitrate + Hydroquinone <=> Nitrite + Quinone + H2O (R09497, EC 1.7.5.1). Catalysed by nitrate reductase / nitrite oxidoreductase, alpha subunit: JJJ10_11660, JJJ10_14690; nitrate reductase / nitrite oxidoreductase, beta subunit: narH; nitrate reductase gamma subunit: narI.
* Acetaldehyde <=> Acetate. Acetaldehyde + NADP+ + H2O <=> Acetate + NADPH + H+ (R00711, EC 1.2.1.-). Catalysed by aldehyde dehydrogenase: JJJ10_06590.
* Acetylene <=> Ethylene. Acetylene + Reduced ferredoxin + 2 H+ + ATP + H2O <=> Ethylene + Oxidized ferredoxin + ADP + Orthophosphate (R05496, EC 1.18.6.1). Catalysed by nitrogenase molybdenum-iron protein alpha chain: nifD (JJJ10_09520); nitrogenase iron protein NifH: nifH (JJJ10_09525); nitrogenase molybdenum-iron protein beta chain: nifK (JJJ10_09515).
* Ethylene glycol <=> Glycolaldehyde. Ethylene glycol + NAD+ <=> Glycolaldehyde + NADH + H+ (R01781, EC 1.1.1.77). Catalysed by lactaldehyde reductase: fucO (JJJ10_06110).
* Glycolaldehyde <=> Glycolate. Glycolaldehyde + NAD+ + H2O <=> Glycolate + NADH + H+ (R01333, EC 1.2.1.21). Catalysed by lactaldehyde dehydrogenase / glycolaldehyde dehydrogenase: aldA (JJJ10_15145).
* Glycolate <=> Glyoxylate. Glycolate + NADP+ <=> Glyoxylate + NADPH + H+ (R00465, EC 1.1.1.79). Catalysed by glyoxylate/hydroxypyruvate/2-ketogluconate reductase: ghrB; glyoxylate/hydroxypyruvate reductase: JJJ10_06660, ghrA.
* Succinate + 2-Hydroxy-2,4-pentadienoate <=> 2-Hydroxy-6-oxonona-2,4-diene-1,9-dioate. 2-Hydroxy-2,4-pentadienoate + Succinate <=> 2-Hydroxy-6-oxonona-2,4-diene-1,9-dioate + H2O (R02603, EC 3.7.1.14). Catalysed by 2-hydroxy-6-oxonona-2,4-dienedioate hydrolase: JJJ10_12065.
* (S)-Malate <=> Glyoxylate. (S)-Malate + CoA <=> Acetyl-CoA + H2O + Glyoxylate (R00472, EC 2.3.3.9). Catalysed by malate synthase: aceB (JJJ10_26190).
* Pyruvate <=> Phosphoenolpyruvate. ATP + Pyruvate <=> ADP + Phosphoenolpyruvate (R00200, EC 2.7.1.40). Catalysed by pyruvate kinase: pyk (JJJ10_10900), pykF (JJJ10_12020).
* Pyruvate <=> Acetyl-CoA. Pyruvate + CoA + NAD+ <=> Acetyl-CoA + CO2 + NADH + H+ (R00209, EC 1.2.1.104). Catalysed by pyruvate dehydrogenase E1 component: aceE (JJJ10_23205); dihydrolipoyl dehydrogenase: lpdA (JJJ10_14225), lpdA (JJJ10_23195); pyruvate dehydrogenase E2 component (dihydrolipoyllysine-residue acetyltransferase): JJJ10_14220, aceF (JJJ10_23200).
* Pyruvate <=> Acetyl-CoA. Acetyl-CoA + Formate <=> CoA + Pyruvate (R00212, EC 2.3.1.54). Catalysed by formate C-acetyltransferase: pflB (JJJ10_18500).
* Pyruvate + Succinate semialdehyde <=> 2,4-Dihydroxyhept-2-enedioate. Succinate semialdehyde + Pyruvate <=> 2,4-Dihydroxyhept-2-enedioate (R01647, EC 4.1.2.52). Catalysed by 4-hydroxy-2-oxoheptanedioate aldolase: hpaI (JJJ10_24240).
* Succinate semialdehyde <=> Succinate. Succinate semialdehyde + NAD+ + H2O <=> Succinate + NADH + H+ (R00713, EC 1.2.1.16, 1.2.1.24). Catalysed by succinate-semialdehyde dehydrogenase / glutarate-semialdehyde dehydrogenase: gabD, JJJ10_24290; succinate-semialdehyde dehydrogenase: sad (JJJ10_13450).
* Succinate semialdehyde <=> Succinate. Succinate semialdehyde + NADP+ + H2O <=> Succinate + NADPH + H+ (R00714, EC 1.2.1.16, 1.2.1.79). Catalysed by succinate-semialdehyde dehydrogenase / glutarate-semialdehyde dehydrogenase: gabD, JJJ10_24290; succinate-semialdehyde dehydrogenase: sad.
* (S)-3-Hydroxybutanoyl-CoA <=> Acetoacetyl-CoA. (S)-3-Hydroxybutanoyl-CoA + NADP+ <=> Acetoacetyl-CoA + NADPH + H+ (R01976, EC 1.1.1.157). Catalysed by 3-hydroxybutyryl-CoA dehydrogenase: JJJ10_15225.
* 4-Methylcatechol <=> 3-Methyl-cis,cis-hexadienedioate. 4-Methylcatechol + Oxygen <=> 3-Methyl-cis,cis-hexadienedioate (R05299, EC 1.13.11.1). Catalysed by catechol 1,2-dioxygenase: catA.
* 3-Methyl-cis,cis-hexadienedioate <=> 3-Methylmuconolactone (R09229, EC 5.5.1.1). Catalysed by muconate cycloisomerase: JJJ10_14665.
* L-Glutamate <=> L-Glutamine. 2 L-Glutamate + NADP+ <=> L-Glutamine + 2-Oxoglutarate + NADPH + H+ (R00114, EC 1.4.1.13). Catalysed by glutamate synthase (NADPH) large chain: gltB; glutamate synthase (NADPH) small chain: JJJ10_02675.
* L-Glutamate <=> 2-Oxoglutarate. L-Glutamate + NAD+ + H2O <=> 2-Oxoglutarate + Ammonia + NADH + H+ (R00243, EC 1.4.1.3). Catalysed by glutamate dehydrogenase (NAD(P)+): JJJ10_15155.
* 2-Oxoglutarate <=> Succinyl-CoA. 2-Oxoglutarate + CoA + NAD+ <=> Succinyl-CoA + CO2 + NADH + H+ (R08549, EC 1.2.1.105). Catalysed by 2-oxoglutarate dehydrogenase E1 component: sucA (JJJ10_19610); dihydrolipoyl dehydrogenase: lpdA; 2-oxoglutarate dehydrogenase E2 component (dihydrolipoamide succinyltransferase): odhB (JJJ10_19605).
* 4-Aminobutanoate <=> Succinate semialdehyde. 4-Aminobutanoate + 2-Oxoglutarate <=> Succinate semialdehyde + L-Glutamate (R01648, EC 2.6.1.19). Catalysed by 4-aminobutyrate aminotransferase: JJJ10_01655.
* L-Glutamate <=> L-Glutamyl-tRNA(Glu). tRNA(Glu) + L-Glutamate + ATP <=> L-Glutamyl-tRNA(Glu) + Diphosphate + AMP (R05578, EC 6.1.1.17). Catalysed by glutamyl-tRNA synthetase: gltX (JJJ10_07770).
* L-Glutamyl-tRNA(Glu) <=> (S)-4-Amino-5-oxopentanoate. L-Glutamyl-tRNA(Glu) + NADPH + H+ <=> (S)-4-Amino-5-oxopentanoate + tRNA(Glu) + NADP+ (R04109, EC 1.2.1.70). Catalysed by glutamyl-tRNA reductase: hemA (JJJ10_11555).
* (S)-4-Amino-5-oxopentanoate <=> 5-Aminolevulinate. 5-Aminolevulinate <=> (S)-4-Amino-5-oxopentanoate (R02272, EC 5.4.3.8). Catalysed by glutamate-1-semialdehyde 2,1-aminomutase: hemL (JJJ10_22945).
* 5-Aminolevulinate <=> Porphobilinogen. 2 5-Aminolevulinate <=> Porphobilinogen + 2 H2O (R00036, EC 4.2.1.24). Catalysed by porphobilinogen synthase: hemB (JJJ10_21900).
* Porphobilinogen <=> Hydroxymethylbilane. 4 Porphobilinogen + H2O <=> Hydroxymethylbilane + 4 Ammonia (R00084, EC 2.5.1.61). Catalysed by hydroxymethylbilane synthase: hemC (JJJ10_26650).
* Hydroxymethylbilane <=> Uroporphyrinogen III. Hydroxymethylbilane <=> Uroporphyrinogen III + H2O (R03165, EC 4.2.1.75). Catalysed by uroporphyrinogen-III synthase: hemD (JJJ10_26655).
* Uroporphyrinogen III <=> Precorrin 2. 2 S-Adenosyl-L-methionine + Uroporphyrinogen III <=> 2 S-Adenosyl-L-homocysteine + Precorrin 2 (R03194, EC 2.1.1.107). Catalysed by uroporphyrin-III C-methyltransferase / precorrin-2 dehydrogenase / sirohydrochlorin ferrochelatase: cobA (JJJ10_01985), cobA (JJJ10_05885); uroporphyrin-III C-methyltransferase: hemX (JJJ10_26660).
* Precorrin 2 <=> Sirohydrochlorin. Precorrin 2 + NAD+ <=> Sirohydrochlorin + NADH + H+ (R03947, EC 1.3.1.76). Catalysed by uroporphyrin-III C-methyltransferase / precorrin-2 dehydrogenase / sirohydrochlorin ferrochelatase: cobA.
* Isocitrate <=> Glyoxylate. Isocitrate <=> Succinate + Glyoxylate (R00479, EC 4.1.3.1). Catalysed by isocitrate/methylisocitrate lyase: aceA.
* 3-Phospho-D-glycerate <=> 3-Phosphonooxypyruvate. 3-Phospho-D-glycerate + NAD+ <=> 3-Phosphonooxypyruvate + NADH + H+ (R01513, EC 1.1.1.95). Catalysed by D-3-phosphoglycerate dehydrogenase / 2-oxoglutarate reductase: JJJ10_01490, serA (JJJ10_04650), JJJ10_13755, JJJ10_20155.
* Glycerone phosphate <=> Methylglyoxal. Glycerone phosphate <=> Methylglyoxal + Orthophosphate (R01016, EC 4.2.3.3). Catalysed by methylglyoxal synthase: mgsA (JJJ10_18245).
* D-Ribose 5-phosphate <=> 5-Phospho-alpha-D-ribose 1-diphosphate. ATP + D-Ribose 5-phosphate <=> AMP + 5-Phospho-alpha-D-ribose 1-diphosphate (R01049, EC 2.7.6.1). Catalysed by ribose-phosphate pyrophosphokinase: JJJ10_02075, prs (JJJ10_11540).
* Glutaconyl-1-CoA <=> Crotonoyl-CoA. Glutaconyl-1-CoA <=> Crotonoyl-CoA + CO2 (R03028, EC 1.3.8.6, 7.2.4.5). Catalysed by carboxybiotin decarboxylase: JJJ10_02620, madB (JJJ10_02990), JJJ10_19380, JJJ10_23665.
* L-Serine <=> O-Acetyl-L-serine. L-Serine + Acetyl-CoA <=> O-Acetyl-L-serine + CoA (R00586, EC 2.3.1.30). Catalysed by serine O-acetyltransferase: cysE (JJJ10_00850).
* Hydrogen sulfide + O-Acetyl-L-serine <=> Acetate + L-Cysteine. O-Acetyl-L-serine + Hydrogen sulfide <=> L-Cysteine + Acetate (R00897, EC 2.5.1.47). Catalysed by cysteine synthase: cysK (JJJ10_07700).
* L-Serine <=> 5,10-Methylenetetrahydromethanopterin. L-Serine + 5,6,7,8-Tetrahydromethanopterin <=> 5,10-Methylenetetrahydromethanopterin + Glycine + H2O (R09099, EC 2.1.2.1). Catalysed by glycine hydroxymethyltransferase: JJJ10_07125.
* 2-Phospho-D-glycerate <=> 3-Phospho-D-glycerate (R01518, EC 5.4.2.11, 5.4.2.12). Catalysed by 2,3-bisphosphoglycerate-dependent phosphoglycerate mutase: gpmA (JJJ10_19370); 2,3-bisphosphoglycerate-independent phosphoglycerate mutase: gpmM (JJJ10_00825); 2,3-bisphosphoglycerate-dependent phosphoglycerate mutase: gpmB (JJJ10_23885).
* alpha-D-Glucose 6-phosphate <=> beta-D-Fructose 6-phosphate (R02740, EC 5.3.1.9). Catalysed by glucose-6-phosphate isomerase: pgi.
* Toluate <=> cis-1,2-Dihydroxy-4-methylcyclohexa-3,5-diene-1-carboxylate. Toluate + Oxygen + NADPH + H+ <=> cis-1,2-Dihydroxy-4-methylcyclohexa-3,5-diene-1-carboxylate + NADP+ (R05291, EC 1.14.12.-). Catalysed by benzoate/toluate 1,2-dioxygenase subunit alpha: JJJ10_14650; benzoate/toluate 1,2-dioxygenase subunit beta: benB; benzoate/toluate 1,2-dioxygenase reductase component: JJJ10_14640.
* cis-1,2-Dihydroxy-4-methylcyclohexa-3,5-diene-1-carboxylate <=> 4-Methylcatechol. cis-1,2-Dihydroxy-4-methylcyclohexa-3,5-diene-1-carboxylate + NADP+ <=> 4-Methylcatechol + CO2 + NADPH + H+ (R05293, EC 1.3.1.67). Catalysed by dihydroxycyclohexadiene carboxylate dehydrogenase: JJJ10_14635.
* 4-Maleylacetoacetate <=> 4-Fumarylacetoacetate (R03181, EC 5.2.1.2). Catalysed by maleylacetoacetate isomerase: maiA (JJJ10_08750).
* 2,5-Dihydroxybenzoate <=> Maleylpyruvate. 2,5-Dihydroxybenzoate + Oxygen <=> Maleylpyruvate (R02656, EC 1.13.11.4). Catalysed by gentisate 1,2-dioxygenase: gtdA (JJJ10_08740).
* 3-Fumarylpyruvate <=> Fumarate + Pyruvate. 3-Fumarylpyruvate + H2O <=> Fumarate + Pyruvate (R01085, EC 3.7.1.20). Catalysed by fumarylpyruvate hydrolase: JJJ10_08745.
* 4-Hydroxybenzoate <=> Phenol. 4-Hydroxybenzoate <=> Phenol + CO2 (R01238, EC 4.1.1.61). Catalysed by vanillate/4-hydroxybenzoate decarboxylase subunit C: JJJ10_05975; flavin prenyltransferase: JJJ10_04825, JJJ10_05970, JJJ10_08000, JJJ10_09810; vanillate/4-hydroxybenzoate decarboxylase subunit D: JJJ10_05980.
* 3,4-Dihydroxybenzoate <=> 3-Carboxy-cis,cis-muconate. 3,4-Dihydroxybenzoate + Oxygen <=> 3-Carboxy-cis,cis-muconate (R01631, EC 1.13.11.3). Catalysed by protocatechuate 3,4-dioxygenase, alpha subunit: pcaG (JJJ10_15070); protocatechuate 3,4-dioxygenase, beta subunit: pcaH (JJJ10_15065).
* Formate <=> CO2. Formate + NAD+ <=> H+ + CO2 + NADH (R00519, EC 1.17.1.9). Catalysed by formate dehydrogenase major subunit: fdnG (JJJ10_27370); formate dehydrogenase iron-sulfur subunit: fdxH (JJJ10_09180), fdxH (JJJ10_27375); formate dehydrogenase subunit gamma: fdoI (JJJ10_09185), fdoI (JJJ10_27380).
* 4-Hydroxybenzoate <=> 3,4-Dihydroxybenzoate. 4-Hydroxybenzoate + Oxygen + NADPH + H+ <=> 3,4-Dihydroxybenzoate + NADP+ + H2O (R01298, EC 1.14.13.2). Catalysed by p-hydroxybenzoate 3-monooxygenase: pobA (JJJ10_24060).
* 3-Hydroxybenzoate <=> 2,5-Dihydroxybenzoate. 3-Hydroxybenzoate + Oxygen + NADH + H+ <=> 2,5-Dihydroxybenzoate + NAD+ + H2O (R02589, EC 1.14.13.24). Catalysed by 3-hydroxybenzoate 6-monooxygenase: JJJ10_08755.
* Benzoate <=> (1R,6S)-1,6-Dihydroxycyclohexa-2,4-diene-1-carboxylate. Benzoate + NADPH + H+ + Oxygen <=> (1R,6S)-1,6-Dihydroxycyclohexa-2,4-diene-1-carboxylate + NADP+ (R05622, EC 1.14.12.10). Catalysed by benzoate/toluate 1,2-dioxygenase subunit alpha: JJJ10_14650; benzoate/toluate 1,2-dioxygenase subunit beta: benB; benzoate/toluate 1,2-dioxygenase reductase component: JJJ10_14640.
* S-(Hydroxymethyl)glutathione <=> S-Formylglutathione. S-(Hydroxymethyl)glutathione + NAD+ <=> S-Formylglutathione + NADH + H+ (R06983, EC 1.1.1.284). Catalysed by S-(hydroxymethyl)glutathione dehydrogenase / alcohol dehydrogenase: JJJ10_15090.
* S-Formylglutathione <=> Formate. S-Formylglutathione + H2O <=> Formate + Glutathione (R00527, EC 3.1.2.12). Catalysed by S-formylglutathione hydrolase: fghA (JJJ10_08660).
* 3-Hydroxybenzaldehyde <=> 3-Hydroxybenzoate. 3-Hydroxybenzaldehyde + NAD+ + H2O <=> 3-Hydroxybenzoate + NADH + H+ (R07667, EC 1.2.1.28). Catalysed by benzaldehyde dehydrogenase (NAD): JJJ10_14895.
* 4-Hydroxybenzaldehyde <=> 4-Hydroxybenzoate. 4-Hydroxybenzaldehyde + NAD+ + H2O <=> 4-Hydroxybenzoate + NADH + H+ (R01293, EC 1.2.1.28). Catalysed by benzaldehyde dehydrogenase (NAD): JJJ10_14895.
* D-Gluconic acid <=> 6-Phospho-D-gluconate. ATP + D-Gluconic acid <=> ADP + 6-Phospho-D-gluconate (R01737, EC 2.7.1.12). Catalysed by gluconokinase: gntK (JJJ10_01785).
* D-Gluconic acid <=> 2-Keto-D-gluconic acid. D-Gluconic acid + NADP+ <=> 2-Keto-D-gluconic acid + NADPH + H+ (R01739, EC 1.1.1.215). Catalysed by glyoxylate/hydroxypyruvate/2-ketogluconate reductase: ghrB.
* 2-Dehydro-3-deoxy-D-gluconate <=> (4S)-4,6-Dihydroxy-2,5-dioxohexanoate. 2-Dehydro-3-deoxy-D-gluconate + NAD+ <=> (4S)-4,6-Dihydroxy-2,5-dioxohexanoate + NADH + H+ (R01542, EC 1.1.1.127). Catalysed by 2-dehydro-3-deoxy-D-gluconate 5-dehydrogenase: kduD (JJJ10_05180), kduD (JJJ10_16280).
* L-Aspartate 4-semialdehyde <=> (2S,4S)-4-Hydroxy-2,3,4,5-tetrahydrodipicolinate. L-Aspartate 4-semialdehyde + Pyruvate <=> (2S,4S)-4-Hydroxy-2,3,4,5-tetrahydrodipicolinate + H2O (R10147, EC 4.3.3.7). Catalysed by 4-hydroxy-tetrahydrodipicolinate synthase: dapA (JJJ10_07440), JJJ10_10700, JJJ10_13410, JJJ10_18075, JJJ10_22415, JJJ10_27260.
* L-2,4-Diaminobutanoate <=> 1,3-Diaminopropane. L-2,4-Diaminobutanoate <=> 1,3-Diaminopropane + CO2 (R07650, EC 4.1.1.86). Catalysed by L-2,4-diaminobutyrate decarboxylase: JJJ10_14355.
* 2-Oxohept-3-enedioate <=> 2,4-Dihydroxyhept-2-enedioate. 2-Oxohept-3-enedioate + H2O <=> 2,4-Dihydroxyhept-2-enedioate (R04132, EC 4.2.1.-). Catalysed by 2-oxo-hept-3-ene-1,7-dioate hydratase: hpaH (JJJ10_24235).
* 3-Hydroxypimeloyl-CoA <=> 3-Oxopimeloyl-CoA. 3-Hydroxypimeloyl-CoA + NAD+ <=> 3-Oxopimeloyl-CoA + NADH + H+ (R05305, EC 1.1.1.35). Catalysed by 3-hydroxyacyl-CoA dehydrogenase / enoyl-CoA hydratase / 3-hydroxybutyryl-CoA epimerase: fadJ; 3-hydroxyacyl-CoA dehydrogenase / enoyl-CoA hydratase / 3-hydroxybutyryl-CoA epimerase / enoyl-CoA isomerase: fadB.
* 3-Oxopimeloyl-CoA <=> Glutaryl-CoA. 3-Oxopimeloyl-CoA + CoA <=> Glutaryl-CoA + Acetyl-CoA (R05586, EC 2.3.1.16). Catalysed by acetyl-CoA acyltransferase: fadI, fadA.
* 5-Hydroxyisourate <=> 5-Hydroxy-2-oxo-4-ureido-2,5-dihydro-1H-imidazole-5-carboxylate. 5-Hydroxyisourate + H2O <=> 5-Hydroxy-2-oxo-4-ureido-2,5-dihydro-1H-imidazole-5-carboxylate (R06601, EC 3.5.2.17). Catalysed by 5-hydroxyisourate hydrolase: uraH (JJJ10_11420), uraH (JJJ10_17785).
* 5-Hydroxy-2-oxo-4-ureido-2,5-dihydro-1H-imidazole-5-carboxylate <=> (S)-Allantoin. 5-Hydroxy-2-oxo-4-ureido-2,5-dihydro-1H-imidazole-5-carboxylate <=> (S)-Allantoin + CO2 (R06604, EC 4.1.1.97). Catalysed by 2-oxo-4-hydroxy-4-carboxy-5-ureidoimidazoline decarboxylase: uraD (JJJ10_17790).
* (S)-Allantoin <=> Allantoate. (S)-Allantoin + H2O <=> Allantoate (R02425, EC 3.5.2.5). Catalysed by allantoinase: allB (JJJ10_20980); allantoinase: puuE (JJJ10_17760).
* Urea <=> HCO3- + Ammonia. Urea + 2 H2O <=> HCO3- + 2 Ammonia (R13420, EC 3.5.1.5). Catalysed by urease subunit alpha: ureC (JJJ10_03455); urease subunit beta: JJJ10_03460; urease subunit gamma: JJJ10_03465.
* Ammonia <=> L-Glutamine. ATP + L-Glutamate + Ammonia <=> ADP + Orthophosphate + L-Glutamine (R00253, EC 6.3.1.2). Catalysed by glutamine synthetase: glnA (JJJ10_27480).
* (S)-Ureidoglycolate <=> Oxalureate. (S)-Ureidoglycolate + NAD+ <=> Oxalureate + NADH + H+ (R02935, EC 1.1.1.350). Catalysed by ureidoglycolate dehydrogenase (NAD+): allD (JJJ10_20955).
* (S)-Ureidoglycolate <=> Oxalureate. (S)-Ureidoglycolate + NADP+ <=> Oxalureate + NADPH + H+ (R02936, EC 1.1.1.154). Catalysed by ureidoglycolate dehydrogenase (NAD+): allD.
* Allantoate <=> (S)-Ureidoglycine. Allantoate + H2O <=> (S)-Ureidoglycine + Ammonia + CO2 (R02423, EC 3.5.3.9). Catalysed by allantoate deiminase: hpxK (JJJ10_17705), allC (JJJ10_20960).
* (S)-Ureidoglycine <=> (S)-Ureidoglycolate. (S)-Ureidoglycine + H2O <=> (S)-Ureidoglycolate + Ammonia (R05554, EC 3.5.3.26). Catalysed by (S)-ureidoglycine aminohydrolase: allE (JJJ10_20965).
* (S)-Allantoin <=> (R)(-)-Allantoin (R03925, EC 5.1.99.3). Catalysed by allantoin racemase: hpxA (JJJ10_17765).
* Urate <=> 5-Hydroxyisourate. Urate + NADH + H+ + Oxygen <=> 5-Hydroxyisourate + NAD+ + H2O (R09514, EC 1.14.13.113). Catalysed by FAD-dependent urate hydroxylase: hpxO (JJJ10_17800).
* Dimethyl sulfide <=> Dimethyl sulfoxide. Dimethyl sulfide + Menaquinone + H2O <=> Dimethyl sulfoxide + Menaquinol (R09501, EC 1.8.5.3). Catalysed by anaerobic dimethyl sulfoxide reductase subunit A: dmsA (JJJ10_18555); anaerobic dimethyl sulfoxide reductase subunit B: dmsB (JJJ10_13100), dmsB (JJJ10_18550); anaerobic dimethyl sulfoxide reductase subunit C: JJJ10_18545.
* Acrylic acid <=> Acrylamide. Acrylic acid + Ammonia <=> Acrylamide + H2O (R05551, EC 3.5.1.4). Catalysed by amidase: JJJ10_20480, JJJ10_24400.
* 3'-Phosphoadenylyl sulfate <=> Adenylyl sulfate. 3'-Phosphoadenylyl sulfate + H2O <=> Adenylyl sulfate + Orthophosphate (R00508, EC 3.1.3.7). Catalysed by 3'(2'), 5'-bisphosphate nucleotidase: cysQ (JJJ10_25135).
* O-Succinyl-L-homoserine + Hydrogen sulfide <=> L-Homocysteine + Succinate (R01288, EC 2.5.1.48). Catalysed by cystathionine gamma-synthase: metB (JJJ10_27030).
* 3-Oxoadipate <=> 3-Oxoadipyl-CoA. Succinyl-CoA + 3-Oxoadipate <=> Succinate + 3-Oxoadipyl-CoA (R02990, EC 2.8.3.6). Catalysed by 3-oxoadipate CoA-transferase, alpha subunit: JJJ10_12900; 3-oxoadipate CoA-transferase, beta subunit: JJJ10_12905.
* Nitrogen <=> Ammonia. 16 ATP + Nitrogen + 8 Reduced ferredoxin + 8 H+ + 16 H2O <=> 16 Orthophosphate + 16 ADP + 8 Oxidized ferredoxin + 2 Ammonia + Hydrogen (R05185, EC 1.18.6.1). Catalysed by nitrogenase molybdenum-iron protein alpha chain: nifD; nitrogenase iron protein NifH: nifH; nitrogenase molybdenum-iron protein beta chain: nifK.
* Thiosulfate <=> Sulfite. Thiosulfate + Cyanide ion <=> Sulfite + Thiocyanate (R01931, EC 2.8.1.1). Catalysed by thiosulfate/3-mercaptopyruvate sulfurtransferase: sseA (JJJ10_07235); thiosulfate sulfurtransferase: glpE (JJJ10_01840); thiosulfate sulfurtransferase: pspE (JJJ10_15970).
* Carbamoyl phosphate <=> Ammonia + CO2. ATP + Ammonia + HCO3- <=> ADP + Carbamoyl phosphate + H2O (R00150, EC 2.7.2.2). Catalysed by carbamate kinase: arcC (JJJ10_11485), JJJ10_20935.
* D-Glucose 1-phosphate <=> UDP-glucose. UTP + D-Glucose 1-phosphate <=> Diphosphate + UDP-glucose (R00289, EC 2.7.7.9). Catalysed by UTP--glucose-1-phosphate uridylyltransferase: galF (JJJ10_09225), galU (JJJ10_11725).
* UDP-glucose <=> UDP-glucuronate. UDP-glucose + H2O + 2 NAD+ <=> UDP-glucuronate + 2 NADH + 2 H+ (R00286, EC 1.1.1.22). Catalysed by UDPglucose 6-dehydrogenase: ugd (JJJ10_09320).
* O-Phospho-L-serine <=> L-Serine. O-Phospho-L-serine + H2O <=> L-Serine + Orthophosphate (R00582, EC 3.1.3.3). Catalysed by phosphoserine phosphatase: serB (JJJ10_23920).
* (R)-Lactate <=> Pyruvate. (R)-Lactate + NAD+ <=> Pyruvate + NADH + H+ (R00704, EC 1.1.1.28). Catalysed by D-lactate dehydrogenase (quinone): dld (JJJ10_08810); D-lactate dehydrogenase: JJJ10_15510.
* Ethanol <=> Acetaldehyde. Ethanol + NADP+ <=> Acetaldehyde + NADPH + H+ (R00746, EC 1.1.1.2). Catalysed by alcohol/geraniol dehydrogenase (NADP+): JJJ10_24745; alcohol dehydrogenase (NADP+): JJJ10_00355.

Name of this pathway: Microbial metabolism in diverse environments - Klebsiella grimontii
KEGG pathway kgr01120
